One subsystem of Lactobacillus casei strain 867_LCAS (Tjmoutinho/Lactobacillus), a genome-scale metabolic model of Lacticaseibacillus casei: 4 reactions and 2 genes.
The model file names no subsystems; reactions are grouped by the subsystem or pathway that their identifiers have in BiGG, VMH, KEGG or MetaCyc, so a group may be only a fragment of its pathway.

reaction | equation | compartment | EC | gene rule | PMID
L-Isoleucine:2-oxoglutarate aminotransferase | 2-Oxoglutarate + L-Isoleucine <-> L-Glutamate + 3MOP | cytosol | 2.6.1.42 | 1582__SBML_DOT#SBML_DOT__peg_._2957 | -
L-Valine:2-oxoglutarate aminotransferase | 2-Oxoglutarate + L-Valine <-> L-Glutamate + 3-Methyl-2-oxobutanoate | cytosol | 2.6.1.42, 2.6.1.6 | 1582__SBML_DOT#SBML_DOT__peg_._2957 | -
L-Leucine:2-oxoglutarate aminotransferase | 2-Oxoglutarate + L-Leucine <-> L-Glutamate + 4MOP | cytosol | 2.6.1.42, 2.6.1.6, 2.6.1.67 | 1582__SBML_DOT#SBML_DOT__peg_._2957 | -
acetyl-CoA:propanoyl-CoA 2-C-acetyltransferase | Acetyl-CoA + Propionyl-CoA <-> CoA + 2-Methylacetoacetyl-CoA | cytosol | 2.3.1.16, 2.3.1.9 | 1582__SBML_DOT#SBML_DOT__peg_._1807 | -

Genes: 1582__SBML_DOT#SBML_DOT__peg_._2957, 1582__SBML_DOT#SBML_DOT__peg_._1807

Subsystem: Valine, leucine and isoleucine degradation